# Vancomycin resistance - Wolbachia endosymbiont of Dirofilaria (Dirofilaria) immitis
KEGG pathway wef01502
Organism: Wolbachia endosymbiont of Dirofilaria (Dirofilaria) immitis (Prokaryotes > Bacteria > Alphaproteobacteria > Wolbachia)
Projected from a reference pathway through KEGG orthologs, so not all of it need apply to this organism.
Class: Human Diseases > Drug resistance: antimicrobial

[Genes]
* GOY12_02725: D-alanine--D-alanine ligase [K01921; EC 6.3.2.4]
* murF (GOY12_02465): UDP-N-acetylmuramoyl-tripeptide--D-alanyl-D-alanine ligase [K01929; EC 6.3.2.10]
* GOY12_03455: phospho-N-acetylmuramoyl-pentapeptide-transferase [K01000; EC 2.7.8.13]
* GOY12_02150: UDP-N-acetylglucosamine--N-acetylmuramyl-(pentapeptide) pyrophosphoryl-undecaprenol N-acetylglucosamine transferase [K02563; EC 2.4.1.227]
